Nucleotide metabolism in Homo sapiens
Subsystem of Model Exported from COBRA Toolbox (h-escoffier/MetabolicMediaLibrary), a genome-scale metabolic model of Homo sapiens. It holds 6 reactions and 69 genes.

1. Nucleoside-Triphosphate Diphosphatase (HMR_3966), EC 3.6.1.19
   Water + Adenosine Triphosphate → Proton + Adenosine Monophosphate + Diphosphate  (mitochondrion)
   Genes: ITPA

2. Dna-Directed DNA Polymerase (HMR_7160), EC 2.7.7.7
   0.3 Deoxyadenosine Triphosphate + 0.2 Deoxyguanosine-5'-Triphosphate + 0.2 Deoxycytidine-5'-Triphosphate + 0.3 Deoxythymidine-5'-Triphosphate → Diphosphate + DNA  (cytoplasm)
   Genes: REV3L or POLA2 or POLQ or POLD1 or POLB or POLD3 or POLE2 or POLI or POLA1 or POLD2 or RFC5 or TENT4A or POLE4 or POLK or POLM or POLN or MYBBP1A or POLG or POLE3 or POLL or POLH or POLD4 or POLE or POLG2

3. Exodeoxyribonuclease Iii (HMR_7163), EC 3.1.11.2
   Water + DNA → 0.3 Deoxyadenosine Monophosphate + 0.2 Deoxycytidylic Acid + 0.2 Dgmp + 0.3 Deoxythymidine-5'-Phosphate  (cytoplasm)
   Genes: RAD1 or RAD9A or TREX2 or TREX1

4. Dna-Directed Rna Polymerase (HMR_7161), EC 2.7.7.6, 2.7.7.19, 2.7.7.52
   0.18 Adenosine Triphosphate + 0.34 Guanosine-5'-Triphosphate + 0.3 Cytidine-5'-Triphosphate + 0.18 Uridine-5'-TrIphosphate → Diphosphate + RNA  (cytoplasm)
   Genes: POLR2J or POLR3B or RIPOR1 or POLR2B or POLR3E or POLR1H or POLR1A or TUT7 or PAPOLA or POLR2E or POLRMT or POLR2F or POLR2C or POLR2I or MTPAP or POLR3G or PAPOLG or POLR3GL or POLR1B or POLR3F or TUT4 or POLR1E or POLR2D or POLR2K or POLR3A or TUT1 or POLR3K or POLR2H or TENT2 or POLR2G or POLR3D or POLR1C or REG3A or POLR2L or NQO1 or POLR2A or POLR3C or POLR1D or PAPOLB

5. Exodeoxyribonuclease Iii (HMR_7164), EC 3.1.11.2
   Water + RNA → 0.18 Adenosine Monophosphate + 0.3 Cytidine 5'-Monophosphate + 0.34 Guanosine-5'-Monophosphate + 0.18 Uridine-5'-Monophosphate  (cytoplasm)
   Genes: RAD1 or RAD9A or TREX2 or TREX1

6. Polyribonucleotide Nucleotidyltransferase (HMR_7162), EC 2.7.7.8
   0.18 Adenosine Diphosphate + 0.18 Uridine Diphosphate + 0.34 Guanosine-5'-Diphosphate + 0.3 Cytidine-5'-DIphosphate → Orthophosphate + RNA  (cytoplasm)
   Genes: PNPT1

Genes: ITPA, REV3L, POLA2, POLQ, POLD1, POLB, POLD3, POLE2, POLI, POLA1, POLD2, RFC5, TENT4A, POLE4, POLK, POLM, POLN, MYBBP1A, POLG, POLE3, POLL, POLH, POLD4, POLE, POLG2, POLR2J, POLR3B, RIPOR1, POLR2B, POLR3E, POLR1H, POLR1A, TUT7, PAPOLA, POLR2E, POLRMT, POLR2F, POLR2C, POLR2I, MTPAP, POLR3G, PAPOLG, POLR3GL, POLR1B, POLR3F, TUT4, POLR1E, POLR2D, POLR2K, POLR3A, TUT1, POLR3K, POLR2H, TENT2, POLR2G, POLR3D, POLR1C, REG3A, POLR2L, NQO1, POLR2A, POLR3C, POLR1D, PAPOLB, PNPT1, RAD1, RAD9A, TREX2, TREX1